One subsystem of filtered-Reactions.tbl (DriesClose/Validation-PaRMMoSaHN), a genome-scale metabolic model of an organism or community that the file does not name: 32 reactions and 3 genes.

reaction | equation | compartment | EC | gene rule | PMID
Butyryl-[acyl-carrier protein]:malonyl-CoA C-acyltransferase(decarboxylating, oxoacyl- and enoyl-reducing) | H+ + NADH + But-2-enoyl-[acyl-carrier protein] => NAD + Butyryl-ACP | cytosol | 1.3.1.9 | OCPOBL_12825 | -
butyryl-[acyl-carrier protein]:malonyl-[acyl-carrier-protein] C-acyltransferase (decarboxylating) | H+ + Butyryl-ACP + Malonyl-acyl-carrierprotein- => CO2 + ACP + 3-Oxohexanoyl-[acp] | cytosol | 2.3.1.179, 2.3.1.41 | OCPOBL_03330 or OCPOBL_12785 | -
Tetradecanoyl-[acyl-carrier protein]:malonyl-CoA C-acyltransferase(decarboxylating, oxoacyl- and enoyl-reducing) | H+ + NADH + (2E)-Tetradecenoyl-[acp] => NAD + Myristoyl-ACP | cytosol | 1.3.1.9 | OCPOBL_12825 | -
Tetradecanoyl-[acyl-carrier protein]:malonyl-[acyl-carrier-protein] C-acyltransferase (decarboxylating) | H+ + Myristoyl-ACP + Malonyl-acyl-carrierprotein- => CO2 + ACP + 3-oxohexadecanoyl-acp | cytosol | 2.3.1.179, 2.3.1.41 | OCPOBL_03330 or OCPOBL_12785 | -
Dodecanoyl-[acyl-carrier protein]:malonyl-CoA C-acyltransferase(decarboxylating, oxoacyl- and enoyl-reducing) | H+ + NADH + (2E)-Dodecenoyl-[acp] => NAD + Dodecanoyl-ACP | cytosol | 1.3.1.9 | OCPOBL_12825 | -
dodecanoyl-[acyl-carrier-protein]:malonyl-[acyl-carrier-protein] C-acyltransferase (decarboxylating) | H+ + Dodecanoyl-ACP + Malonyl-acyl-carrierprotein- => CO2 + ACP + 3-oxotetradecanoyl-acp | cytosol | 2.3.1.179, 2.3.1.41 | OCPOBL_03330 or OCPOBL_12785 | -
Octanoyl-[acyl-carrier protein]:malonyl-CoA C-acyltransferase(decarboxylating, oxoacyl- and enoyl-reducing) | H+ + NADH + (2E)-Octenoyl-[acp] => NAD + Octanoyl-ACP | cytosol | 1.3.1.9 | OCPOBL_12825 | -
Octanoyl-[acyl-carrier protein]:malonyl-[acyl-carrier-protein] C-acyltransferase (decarboxylating) | H+ + Octanoyl-ACP + Malonyl-acyl-carrierprotein- => CO2 + 3-oxodecanoyl-acp + ACP | cytosol | 2.3.1.179, 2.3.1.41 | OCPOBL_03330 or OCPOBL_12785 | -
Hexanoyl-[acyl-carrier protein]:malonyl-CoA C-acyltransferase(decarboxylating, oxoacyl- and enoyl-reducing) | H+ + NADH + (2E)-Hexenoyl-[acp] => NAD + Hexanoyl-ACP | cytosol | 1.3.1.9 | OCPOBL_12825 | -
hexanoyl-[acyl-carrier protein]:malonyl-[acyl-carrier-protein] C-acyltransferase (decarboxylating) | H+ + Hexanoyl-ACP + Malonyl-acyl-carrierprotein- => CO2 + ACP + 3-oxooctanoyl-acp | cytosol | 2.3.1.179, 2.3.1.41 | OCPOBL_03330 or OCPOBL_12785 | -
Decanoyl-[acyl-carrier protein]:malonyl-CoA C-acyltransferase(decarboxylating, oxoacyl- and enoyl-reducing) | H+ + NADH + (2E)-Decenoyl-[acp] => NAD + Decanoyl-ACP | cytosol | 1.3.1.9 | OCPOBL_12825 | -
Decanoyl-[acyl-carrier protein]:malonyl-[acyl-carrier-protein] C-acyltransferase (decarboxylating) | H+ + Decanoyl-ACP + Malonyl-acyl-carrierprotein- => CO2 + ACP + 3-oxododecanoyl-acp | cytosol | 2.3.1.179, 2.3.1.41 | OCPOBL_03330 or OCPOBL_12785 | -
Hexadecanoyl-[acyl-carrier protein]:malonyl-CoA C-acyltransferase(decarboxylating, oxoacyl- and enoyl-reducing) | H+ + NADH + (2E)-Hexadecenoyl-[acp] => NAD + hexadecanoyl-acp | cytosol | 1.3.1.9 | OCPOBL_12825 | -
acyl-[acyl-carrier-protein]:NAD+ oxidoreductase | H+ + NADH + trans-2,3-Dehydroacyl-[acyl-carrier protein] => NAD + Acyl-[acyl-carrier protein] | cytosol | 1.3.1.9 | OCPOBL_12825 | -
rxn07579 | H+ + NADH + (2E)-Octadecenoyl-[acp] => NAD + Stearoyl-[acyl-carrier protein] | cytosol | 1.3.1.9 | OCPOBL_12825 | -
3-oxoacyl-[acyl-carrier-protein] synthase (n-C12:1) | H+ + Malonyl-acyl-carrierprotein- + cis-dec-3-enoyl-[acyl-carrier protein] => CO2 + ACP + 3-oxo-cis-dodec-5-enoyl-[acyl-carrier protein] | cytosol | 2.3.1.179, 2.3.1.41 | OCPOBL_03330 | -
enoyl-[acyl-carrier-protein] reductase (NADH) (n-C12:1) | H+ + NADH + trans-3-cis-5-dodecenoyl-[acyl-carrier protein] <=> NAD + cis-dodec-5-enoyl-[acyl-carrier protein] | cytosol | 1.3.1.9 | OCPOBL_12825 | -
3-oxoacyl-[acyl-carrier-protein] synthase (n-C14:1) | H+ + Malonyl-acyl-carrierprotein- + cis-dodec-5-enoyl-[acyl-carrier protein] => CO2 + ACP + 3-oxo-cis-myristol-7-eoyl-[acyl-carrier protein] | cytosol | 2.3.1.179, 2.3.1.41 | OCPOBL_03330 | -
enoyl-[acyl-carrier-protein] reductase (NADH) (n-C14:1) | H+ + NADH + trans-3-cis-7-myristoleoyl-[acyl-carrier protein] <=> NAD + Tetradecenoyl-ACP | cytosol | 1.3.1.9 | OCPOBL_12825 | -
3-oxoacyl-[acyl-carrier-protein] synthase (n-C16:1) | H+ + Malonyl-acyl-carrierprotein- + Tetradecenoyl-ACP => CO2 + ACP + 3-oxo-cis-palm-9-eoyl-[acyl-carrier protein] | cytosol | 2.3.1.179, 2.3.1.41 | OCPOBL_03330 | -
trans hexadecenoyl-[acp] reductase | H+ + NADH + (2E)-Hexadecenoyl-[acp] => NAD + Palmitoyl-ACP | cytosol | 1.3.1.9 | OCPOBL_12825 | -
3-oxoacyl-[acyl-carrier-protein] synthase (n-C18:0) | H+ + Malonyl-acyl-carrierprotein- + Palmitoyl-ACP => CO2 + ACP + 3-Oxooctadecanoyl-[acyl-carrier protein] | cytosol | 2.3.1.179, 2.3.1.41 | OCPOBL_03330 | -
enoyl-[acyl-carrier-protein] reductase (NADH) (n-C16:1) | H+ + NADH + trans-3-cis-9-palmitoleoyl-[acyl-carrier protein] <=> NAD + Hexadecenoyl-ACP | cytosol | 1.3.1.9 | OCPOBL_12825 | -
3-oxoacyl-[acyl-carrier-protein] synthase (n-C18:1) | H+ + Malonyl-acyl-carrierprotein- + Hexadecenoyl-ACP => CO2 + ACP + 3-oxo-cis-vacc-11-enoyl-[acyl-carrier protein] | cytosol | 2.3.1.179, 2.3.1.41 | OCPOBL_03330 | -
enoyl-[acyl-carrier-protein] reductase (NADH) (n-C18:1) | H+ + NADH + trans-3-cis-11-vacceoyl-[acyl-carrier protein] <=> NAD + Octadecenoyl-ACP | cytosol | 1.3.1.9 | OCPOBL_12825 | -
b-ketoacyl synthetase (Iso-C14:0) | 12 H+ + 8 NADPH + 4 Malonyl-acyl-carrierprotein- + Iso-C6:0 ACP => 4 CO2 + 4 H2O + 8 NADP + 4 ACP + Iso-C14:0 ACP | cytosol | 2.3.1.179, 2.3.1.41 | OCPOBL_03330 | -
b-ketoacyl synthetase (Iso-C15:0) | 12 H+ + 8 NADPH + 4 Malonyl-acyl-carrierprotein- + Iso-C7:0 ACP => 4 CO2 + 4 H2O + 8 NADP + 4 ACP + iso-C15:0 ACP | cytosol | 2.3.1.179, 2.3.1.41 | OCPOBL_03330 | -
b-ketoacyl synthetase (C15:0) | 15 H+ + 10 NADPH + 5 Malonyl-acyl-carrierprotein- + Fatty Acid (n-C5:0 ACP) => 5 CO2 + 5 H2O + 10 NADP + 5 ACP + pentadecanoyl-ACP (n-C15:0ACP) | cytosol | 2.3.1.179, 2.3.1.41 | OCPOBL_03330 | -
b-ketoacyl synthetase (Iso-C16:0) | 15 H+ + 10 NADPH + 5 Malonyl-acyl-carrierprotein- + Iso-C6:0 ACP => 5 CO2 + 5 H2O + 10 NADP + 5 ACP + Iso-C16:0 ACP | cytosol | 2.3.1.179, 2.3.1.41 | OCPOBL_03330 | -
b-ketoacyl synthetase (C17:0) | 18 H+ + 12 NADPH + 6 Malonyl-acyl-carrierprotein- + Fatty Acid (n-C5:0 ACP) => 6 CO2 + 6 H2O + 12 NADP + 6 ACP + heptadecanoyl-ACP (n-C17:0ACP) | cytosol | 2.3.1.179, 2.3.1.41 | OCPOBL_03330 | -
MALONYL-ACPDECARBOX-RXN | H+ + Malonyl-acyl-carrierprotein- => CO2 + Acetyl-ACP | cytosol | 2.3.1.179, 2.3.1.41 | OCPOBL_03330 | -
Acyl-[acyl-carrier-protein]:malonyl-[acyl-carrier-protein] C-acyltransferase (decarboxylating) | H+ + Malonyl-acyl-carrierprotein- + Acetyl-ACP => CO2 + ACP + Acetoacetyl-ACP | cytosol | 2.3.1.179, 2.3.1.41 | OCPOBL_03330 or OCPOBL_12785 | -

Genes: OCPOBL_12825, OCPOBL_03330, OCPOBL_12785

Subsystem: palmitoleate biosynthesis I (from (5Z)-dodec-5-enoate)